. (ModelSEED/MicrobiomeNotebooks), a genome-scale metabolic model of [Ruminococcus] lactaris ATCC 29176: subsystems with one or two reactions
The model file names no subsystems; reactions are grouped by the subsystem or pathway that their identifiers have in BiGG, VMH, KEGG or MetaCyc, so a group may be only a fragment of its pathway.

methylglyoxal degradation VI
1. (R)-Propane-1,2-diol:NAD+ oxidoreductase (rxn02209_c0), EC 1.1.1.77
   NAD + (R)-1,2-Propanediol <=> NADH + H+ + D-Lactaldehyde  (cytosol)
   Genes: DOLMEB_02555

S-adenosyl-L-methionine cycle I
1. S-ribosylhomocysteine lyase (rxn05958_c0), EC 4.4.1.21
   S-Ribosylhomocysteine => Homocysteine + 4-5-dihydroxy-2-3-pentanedione  (cytosol)
   Genes: DOLMEB_10445

(aminomethyl)phosphonate degradation
1. diphosphate phosphohydrolase (rxn00001_c0), EC 3.6.1.1
   H2O + PPi => 2 Phosphate + H+  (cytosol)
   Genes: DOLMEB_04320

Phenylalanine metabolism
1. acetaldehyde:NAD+ oxidoreductase (CoA-acetylating) (rxn00171_c0), EC 1.2.1.10
   NAD + CoA + Acetaldehyde <=> NADH + Acetyl-CoA + H+  (cytosol)
   Genes: DOLMEB_02110 or DOLMEB_00570 or DOLMEB_02110
2. L-Phenylalanine:2-oxoglutarate aminotransferase (rxn00493_c0), EC 2.6.1.1, 2.6.1.5, 2.6.1.57
   2-Oxoglutarate + L-Phenylalanine <=> L-Glutamate + Phenylpyruvate  (cytosol)
   Genes: DOLMEB_04445 or DOLMEB_04945 or DOLMEB_05325 or DOLMEB_04445 or DOLMEB_03780 or DOLMEB_04450

poly(ribitol phosphate) wall teichoic acid biosynthesis I (B. subtilis)
1. UDP-N-acetyl-D-mannosamine:N-acetyl-beta-D-glucosaminyldiphosphoundecaprenol beta-1,4-N-acetylmannosaminyltransferase (rxn03852_c0), EC 2.4.1.187
   UDP-N-acetyl-D-mannosamine + Undecaprenyl diphospho N-acetyl-glucosamine <=> UDP + N-Acetyl-beta-D-mannosaminyl-1,4-N-acetyl-D- glucosaminyldiphosphoundecaprenol  (cytosol)
   Genes: DOLMEB_07700

L-lysine biosynthesis I
1. L-Aspartate-4-semialdehyde hydro-lyase (adding pyruvate and cyclizing) (rxn01644_c0), EC 4.2.1.52
   Pyruvate + L-Aspartate4-semialdehyde => 2 H2O + H+ + Dihydrodipicolinate  (cytosol)
   Genes: DOLMEB_03230

superpathway of phospholipid biosynthesis I (bacteria)
1. acyl-CoA:sn-glycerol-3-phosphate 1-O-acyltransferase (rxn10204_c0), EC 2.3.1.15
   Glycerol-3-phosphate + strcoa => CoA + 1-octadecanoyl-sn-glycerol 3-phosphate  (cytosol)
   Genes: DOLMEB_09400

Carbon fixation in photosynthetic organisms
1. Sedoheptulose 1,7-bisphosphate D-glyceraldehyde-3-phosphate-lyase (rxn01334_c0), EC 4.1.2.-, 4.1.2.13
   Sedoheptulose 1,7-bisphosphate <=> Glycerone-phosphate + D-Erythrose4-phosphate  (cytosol)
   Genes: DOLMEB_01335
2. D-Fructose 6-phosphate:D-glyceraldehyde-3-phosphate glycolaldehyde transferase (rxn00785_c0), EC 2.2.1.1
   D-fructose-6-phosphate + Glyceraldehyde3-phosphate <=> D-Xylulose5-phosphate + D-Erythrose4-phosphate  (cytosol)
   Genes: DOLMEB_00170 or DOLMEB_00175 or DOLMEB_00175 or DOLMEB_00170

Biotin metabolism
1. Biotin:CoA ligase (AMP-forming) (rxn00792_c0), EC 6.2.1.11, 6.3.4.10, 6.3.4.11
   ATP + BIOT => PPi + Biotinyl-5-AMP  (cytosol)
   Genes: DOLMEB_11910
2. Biotinyl-5'-AMP:apo-[carboxylase] ligase (AMP-forming) (rxn06864_c0), EC 6.3.4.10, 6.3.4.11, 6.3.4.15
   Biotinyl-5-AMP + Apo-[carboxylase] <=> AMP + H+ + Holo-[carboxylase]  (cytosol)
   Genes: DOLMEB_11910

superpathway of chorismate metabolism
1. GTP 7,8-8,9-dihydrolase (rxn00299_c0), EC 3.5.4.16
   H2O + GTP => Formate + H+ + 7,8-Dihydroneopterin 3'-triphosphate  (cytosol)
   Genes: DOLMEB_03845 or DOLMEB_06435

Butanoate metabolism
1. Butanoyl-CoA:acetate CoA-transferase (rxn00875_c0), EC 2.8.3.8
   Acetate + Butyryl-CoA => Acetyl-CoA + Butyrate  (cytosol)
   Genes: DOLMEB_08755
2. rxn02527 (rxn02527_c0), EC 1.1.1.-
   NADH + H+ + Butanal => NAD + n-Butanol  (cytosol)
   Genes: DOLMEB_00545 or DOLMEB_00550 or DOLMEB_12840

fructoselysine and psicoselysine degradation
1. rxn11510 (rxn11510_c0), EC 2.7.1.-, 2.7.1.218
   ATP + fructoselysine => ADP + Fructoselysine 6-phosphate  (cytosol)
   Genes: DOLMEB_11430

rubber biosynthesis
1. Farnesyl diphosphate:Isopentenyl diphosphate farnesyl cistransferase (rxn03843_c0), EC 2.5.1.-
   Isopentenyldiphosphate + Farnesyldiphosphate => PPi + H+ + trans,trans,cis-Geranylgeranyl diphosphate  (cytosol)
   Genes: DOLMEB_08605

glycerol degradation V
1. Phosphoenolpyruvate:glycerone phosphotransferase (rxn00745_c0), EC 2.7.1.121
   Phosphoenolpyruvate + Glycerone <=> Pyruvate + Glycerone-phosphate  (cytosol)
   Genes: DOLMEB_01320 or DOLMEB_04545 or DOLMEB_07855

Glutathione metabolism
1. L-cysteinylglycine dipeptidase (rxn00650_c0), EC 3.4.11.1, 3.4.11.2, 3.4.11.23
   H2O + Cys-Gly <=> Glycine + L-Cysteine  (cytosol)
   Genes: DOLMEB_00360 or DOLMEB_02495 or DOLMEB_09160

D-Alanine metabolism
1. alanine racemase (rxn00283_c0), EC 5.1.1.1
   L-Alanine <=> D-Alanine  (cytosol)
   Genes: DOLMEB_06795
2. D-AlanineD-Alanine ligase (ADP-forming) (rxn00851_c0), EC 6.3.2.4
   ATP + 2 D-Alanine => ADP + Phosphate + H+ + Ala-Ala  (cytosol)
   Genes: DOLMEB_00355

superpathway of methylglyoxal degradation
1. D-lactate dehydrogenase (rxn08783_c0), EC 1.1.-.-, 1.1.2.4, 1.1.5.-
   D-Lactate + Ubiquinone-8 => Pyruvate + Ubiquinol-8  (cytosol)
   Genes: DOLMEB_08640

ophiobolin F biosynthesis
1. geranylgeranyl-diphosphate:isopentenyl-diphosphate transtransferase (rxn05287_c0), EC 2.5.1.81
   Isopentenyldiphosphate + Geranylgeranyl diphosphate => PPi + H+ + pendp  (cytosol)
   Genes: DOLMEB_05790

Sulfur metabolism
1. adenosine 3',5'-bisphosphate,sulfite:oxidized-thioredoxin oxidoreductase (3'-phosphoadenosine-5'-phosphosulfate -forming) (rxn05239_c0), EC 1.8.4.8
   3-phosphoadenylylsulfate + trdrd => Adenosine 3-5-bisphosphate + H+ + Sulfite + trdox  (cytosol)
   Genes: DOLMEB_10240

aerobic respiration I (cytochrome c)
1. fumarate reductase complex (i.e. FRD, involved in anaerobic respiration, repressed in aerobic respiration) (rxn09272_c0), EC 1.3.5.1, 1.3.99.1
   Succinate + Ubiquinone-8 => Fumarate + Ubiquinol-8  (cytosol)
   Genes: DOLMEB_00280 and DOLMEB_00285 and DOLMEB_00285 and DOLMEB_00280

Benzoate degradation
1. 4-Carboxymuconolactone carboxy-lyase (rxn02483_c0), EC 4.1.1.44
   H+ + 4-Carboxymuconolactone => CO2 + 3-oxoadipate-enol-lactone  (cytosol)
   Genes: DOLMEB_00535 or DOLMEB_00540 or DOLMEB_12810

Carbon fixation pathways in prokaryotes
1. Succinate:(acceptor) oxidoreductase (rxn00288_c0), EC 1.3.99.1
   FAD + Succinate + H+ => Fumarate + FADH2  (cytosol)
   Genes: DOLMEB_00285 and DOLMEB_00280

superpathway of histidine, purine, and pyrimidine biosynthesis
1. (S)-dihydroorotate:quinone oxidoreductase (rxn08335_c0), EC 1.3.3.1, 1.3.5.2
   S-Dihydroorotate + Ubiquinone-8 => Orotate + Ubiquinol-8  (cytosol)
   Genes: DOLMEB_10315

Lipopolysaccharide biosynthesis
1. (R)-3-Hydroxytetradecanoly-[acyl-carrier-protein]:UDP-N-acetyl-glucosamine 3-O-(3-hydroxytetradecanoyl)transferase (rxn06729_c0), EC 2.3.1.129
   UDP-N-acetylglucosamine + H+ + HMA => UDP-3-O-(beta-hydroxymyristoyl)-N-acetylglucosamine + ACP  (cytosol)
   Genes: DOLMEB_01865 or DOLMEB_06845

9-decynoate biosynthesis
1. acyl-[acyl-carrier-protein] synthetase  (n-C10:0) (rxn08021_c0), EC 6.2.1.20
   ATP + Decanoate + ACP => PPi + AMP + H+ + Decanoyl-ACP  (cytosol)
   Genes: DOLMEB_01865 or DOLMEB_06845

sedoheptulose bisphosphate bypass
1. ATP:Sedoheptulose 7-phosphate 1-phosphotransferase (rxn01343_c0), EC 2.7.1.11
   ATP + Sedoheptulose7-phosphate => ADP + H+ + Sedoheptulose 1,7-bisphosphate  (cytosol)
   Genes: DOLMEB_00145 or DOLMEB_03110 or DOLMEB_11135 or DOLMEB_11415

lactate biosynthesis (archaea)
1. RXN-8075 (rxn24594_c0)
   Glyceraldehyde3-phosphate => Phosphate + enolaldehyde  (cytosol)
   Genes: DOLMEB_07355

thiazole biosynthesis II (aerobic bacteria)
1. thiazole synthase (rxn27289_c0), EC 2.8.1.10
   1-deoxy-D-xylulose5-phosphate + Iminoglycine + C-terminal Gly-NH-CH(2)-C(O)SH residue => 2 H2O + H+ + (2R,5Z)-4-methyl-5-[2-(phosphonatooxy)ethylidene]-2,5-dihydro-1,3-thiazole-2-carboxylate + C-terminal Gly-Gly residue  (cytosol)
   Genes: DOLMEB_11270
2. ATP:[ThiS] adenylyltransferase (rxn25839_c0), EC 2.7.7.73, 2.7.7.M15
   ATP + C-terminal Gly-Gly residue => PPi + Adenylated-ThiS-Proteins  (cytosol)
   Genes: DOLMEB_11275

superpathway of branched chain amino acid biosynthesis
1. (R)-2,3-Dihydroxy-3-methylbutanoate:NADP+ oxidoreductase (isomerizing) (rxn15466_c0), EC 1.1.1.86
   NADP + (2R)-2,3-dihydroxy-3-methylbutanoate <=> NADPH + H+ + (2S)-2-hydroxy-2-methyl-3-oxobutanoate  (cytosol)
   Genes: DOLMEB_07000 or DOLMEB_07000

ATP biosynthesis
1. F(1)-ATPase (rxn08173_c0), EC 3.6.3.14, 7.1.2.2
   ADP [cytosol] + Phosphate [cytosol] + 4 H+ [extracellular] <=> H2O [cytosol] + ATP [cytosol] + 3 H+ [cytosol]
   Genes: DOLMEB_11060 or DOLMEB_11070 or DOLMEB_11065 or DOLMEB_11080 or DOLMEB_11085 or DOLMEB_11075 or DOLMEB_11090 or DOLMEB_11055 or DOLMEB_11095

thiazole biosynthesis I (facultative anaerobic bacteria)
1. [c0] (rxn42709_c0), EC 4.1.99.19
   NADPH + S-Adenosyl-L-methionine + L-Tyrosine => NADP + L-Methionine + p-Cresol + 5'-Deoxyadenosine + Iminoglycine  (cytosol)
   Genes: DOLMEB_11265
2. [c0] (rxn43837_c0)
   C15812 + Adenylated-ThiS-Proteins + 2 Reducedferredoxin => AMP + Sulfur-Carrier-Proteins-ThiI + C-terminal Gly-NH-CH(2)-C(O)SH residue + 2 Oxidizedferredoxin  (cytosol)
   Genes: DOLMEB_09045

methylerythritol phosphate pathway I
1. [c0] (rxn43581_c0), EC 1.17.7.3
   H2O + 1-Hydroxy-2-methyl-2-butenyl 4-diphosphate + Oxidized-flavodoxins <=> 2 H+ + 2-C-methyl-D-erythritol2-4-cyclodiphosphate + Reduced-flavodoxins  (cytosol)
   Genes: DOLMEB_04465

Entner-Doudoroff pathway III (semi-phosphorylative)
1. RXN-3443 (rxn23850_c0), EC 1.2.1.3
   H2O + NAD + Glyceraldehyde3-phosphate => NADH + 2 H+ + 3-Phosphoglycerate  (cytosol)
   Genes: DOLMEB_03430

thioredoxin pathway
1. NADPH-thioredoxin reductase (rxn27318_c0), EC 1.8.1.9
   NADP + Red-Thioredoxin <=> NADPH + H+ + Ox-Thioredoxin  (cytosol)
   Genes: DOLMEB_10615 or DOLMEB_12875

glycogen degradation I
1. maltodextrin phosphorylase (rxn26127_c0), EC 2.4.1.1
   Phosphate + Maltotetraose <=> Glucose-1-phosphate + Amylotriose  (cytosol)
   Genes: DOLMEB_03510 or DOLMEB_12630

thiazole component of thiamine diphosphate biosynthesis I
1. cysteine:[ThiI sulfur-carrier protein]-L-cysteine sulfurtransferase desulfurase (rxn45692_c0)
   L-Cysteine + Sulfur-Carrier-Proteins-ThiI => L-Alanine + C15812  (cytosol)
   Genes: DOLMEB_01295 or DOLMEB_07385

tetrahydromethanopterin biosynthesis
1. [c0] (rxn46469_c0), EC 4.3.2.-
   4-(beta-D-ribofuranosyl)-N-succinylaminobenzene 5'-phosphate <=> Fumarate + (1S)-1-(4-aminophenyl)-1,4-anhydro-5-O-phosphonato-D-ribitol  (cytosol)
   Genes: DOLMEB_07470

Tryptophan metabolism
1. rxn02989 (rxn02989_c0)
   2-Amino-3-carboxymuconate semialdehyde => H2O + Quinolinate  (cytosol)

aminopropanol phosphate biosynthesis II
1. L-2-amino-3-oxobutanoate decarboxylation (spontaneous) (rxn02666_c0)
   H+ + L-2-Amino-acetoacetate => CO2 + Aminoacetone  (cytosol)

L-lysine degradation VII
1. RXN-8243 (rxn24718_c0)
   H2O2 + 2-Oxo-6-aminocaproate => H2O + CO2 + 5-Aminopentanoate  (cytosol)

coenzyme M biosynthesis I
1. sulfomethyl thiazolidine synthase (rxn10603_c0)
   Sulfoacetaldehyde + L-Cysteine => 2-(sulfomethyl)thiazolidine-4-carboxylic acid + H2O  (cytosol)
2. coenzyme M synthase (rxn10479_c0)
   sulfoethylcysteine + H2O => NH3 + Pyruvate + CoM  (cytosol)

Tyrosine metabolism
1. L-tyrosine carboxy-lyase (tyramine-forming) (rxn00529_c0), EC 4.1.1.25, 4.1.1.28
   H+ + L-Tyrosine => Tyramine + CO2  (cytosol)

archaetidylinositol biosynthesis
1. rxn44994_c0, EC 2.7.8.39
   Inositol 3-phosphate + 5'-O-[({[(2S)-2,3-bis{[(3R,7R,11R)-3,7,11,15-tetramethylhexadecyl]oxy}propoxy]phosphinato}oxy)phosphinato]cytidine => CMP + H+ + (2S)-2,3-bis{[(3R,7R,11R)-3,7,11,15-tetramethylhexadecyl]oxy}propyl (1S,2R,3S,4S,5R,6R)-2,3,4,6-tetrahydroxy-5-(phosphonatooxy)cyclohexyl phosphate  (cytosol)
2. rxn47256_c0
   H2O + (2S)-2,3-bis{[(3R,7R,11R)-3,7,11,15-tetramethylhexadecyl]oxy}propyl (1S,2R,3S,4S,5R,6R)-2,3,4,6-tetrahydroxy-5-(phosphonatooxy)cyclohexyl phosphate => Phosphate + 2,3-O-diphytanyl-sn-glycero-1-phospho-myo-inositol  (cytosol)